Organism: Bos taurus
Category: Metabolite Pathway / Metabolic
Propagated by homology from SMP0019102

Description:
A triglyceride (TG, triacylglycerol, TAG, or triacylglyceride) is an ester derived from glycerol and three fatty acids. Triglycerides are the main constituents of body fat in humans and other animals, as well as vegetable fat. They are also present in the blood to enable the bidirectional transference of adipose fat and blood glucose from the liver, and are a major component of human skin oils. (Wikipedia) De novo biosynthesis of triglycerides is also known as the phosphatidic acid pathway, and it is mainly associated with the liver and adipose tissue. All membrane-localized enzymes are coloured dark green in the image. First, dihydroxyacetone phosphate (or glycerone phosphate) from glycolysis is used by the cytosolic enzyme glycerol-3-phosphate dehydrogenase [NAD(+)] to synthesize sn-glycerol 3-phosphate. Second, the mitochondrial outer membrane enzyme glycerol-3-phosphate acyltransferase esterifies an acyl-group to the sn-1 position of sn-glycerol 3-phosphate to form 1-acyl-sn-glycerol 3-phosphate (lysophosphatidic acid or LPA). The next three steps are localized to the endoplasmic reticulum membrane. The enzyme 1-acyl-sn-glycerol-3-phosphate acyltransferase converts LPA into phosphatidic acid (1,2-diacyl-sn-glycerol 3-phosphate) by esterifying an acyl-group to the sn-2 position of the glycerol backbone. Next, magnesium-dependent phosphatidate phosphatase catalyzes the conversion of phosphatidic acid into diacylglycerol. Last, the enzyme diacylglycerol O-acyltransferase synthesizes triacylglycerol from diacylglycerol and a fatty acyl-CoA.

Reactions among these elements:
1. Dihydroxyacetone phosphate + NADH => Glycerol 3-phosphate + NAD; catalyst: Glycerol-3-phosphate dehydrogenase [NAD(+)], cytoplasmic (GPD1)
2. Eicosanoyl-CoA + Glycerol 3-phosphate => Coenzyme A + LysoPA(20:0/0:0); catalyst: Glycerol-3-phosphate acyltransferase (GNPAT)
3. LysoPA(20:0/0:0) + Oleoyl-CoA => Coenzyme A + PA(20:0/18:1(9Z)); catalyst: 1-Acyl-sn-glycerol-3-phosphate acyltransferase
4. PA(20:0/18:1(9Z)) + Water => DG(20:0/18:1(9Z)/0:0) + Phosphate; catalyst: Phosphatidate phosphatase
5. DG(20:0/18:1(9Z)/0:0) + γ-Linolenoyl-CoA => TG(20:0/18:1(9Z)/18:3(6Z,9Z,12Z)) + Coenzyme A; catalyst: Diacylglycerol O-acyltransferase

Proteins:
Glycerol-3-phosphate dehydrogenase [NAD(+)], cytoplasmic (GPD1, Q5EA88)

Metabolites:
Coenzyme A; DG(20:0/18:1(9Z)/0:0); Dihydroxyacetone phosphate; Eicosanoyl-CoA; Glycerol 3-phosphate; Hydrogen Ion; LysoPA(20:0/0:0); NAD; NADH; Oleoyl-CoA; PA(20:0/18:1(9Z)); Phosphate; TG(20:0/18:1(9Z)/18:3(6Z,9Z,12Z)); Water; γ-Linolenoyl-CoA

References:
PMID 16305752, PMID 16276094, PMID 11860120, PMID 19393038, PMID 11827942, PMID 12077321

Pathway: De Novo Triacylglycerol Biosynthesis TG(20:0/18:1(9Z)/18:3(6Z,9Z,12Z)) (SMP0152764)